# Microbial metabolism in diverse environments - Nocardia yunnanensis (part 1 of 3)
KEGG pathway nyu01120
Organism: Nocardia yunnanensis (Prokaryotes > Bacteria > Actinomycetota > Nocardia)
Projected from a reference pathway through KEGG orthologs, so not all of it need apply to this organism.
Class: Pathway map

Reductive pentose phosphate cycle (Calvin cycle) (module M00165, complete in this genome)
(1) CO2 + D-Ribulose 1,5-bisphosphate <=> 3-Phospho-D-glycerate. D-Ribulose 1,5-bisphosphate + CO2 + H2O <=> 2 3-Phospho-D-glycerate (R00024, EC 4.1.1.39). Catalysed by ribulose-bisphosphate carboxylase large chain: D7D52_24350; ribulose-bisphosphate carboxylase small chain: D7D52_24355.
(2) 3-Phospho-D-glycerate <=> 3-Phospho-D-glyceroyl phosphate. ATP + 3-Phospho-D-glycerate <=> ADP + 3-Phospho-D-glyceroyl phosphate (R01512, EC 2.7.2.3). Catalysed by phosphoglycerate kinase: D7D52_12065.
(3) 3-Phospho-D-glyceroyl phosphate <=> D-Glyceraldehyde 3-phosphate. D-Glyceraldehyde 3-phosphate + Orthophosphate + NAD+ <=> 3-Phospho-D-glyceroyl phosphate + NADH + H+ (R01061, EC 1.2.1.12). Catalysed by glyceraldehyde 3-phosphate dehydrogenase (phosphorylating): gap (D7D52_12060), D7D52_36835.
(4) D-Glyceraldehyde 3-phosphate <=> Glycerone phosphate (R01015, EC 5.3.1.1). Catalysed by triosephosphate isomerase (TIM): D7D52_12070.
(5) D-Glyceraldehyde 3-phosphate + Glycerone phosphate <=> D-Fructose 1,6-bisphosphate. D-Fructose 1,6-bisphosphate <=> Glycerone phosphate + D-Glyceraldehyde 3-phosphate (R01068, EC 4.1.2.13). Catalysed by fructose-bisphosphate aldolase, class II: D7D52_10465, D7D52_31270.
(6) D-Fructose 1,6-bisphosphate <=> D-Fructose 6-phosphate. D-Fructose 1,6-bisphosphate + H2O <=> D-Fructose 6-phosphate + Orthophosphate (R00762, EC 3.1.3.11). Catalysed by fructose-1,6-bisphosphatase II: glpX (D7D52_01610); fructose-1,6-bisphosphatase I: D7D52_24365.
(7) D-Fructose 6-phosphate + D-Glyceraldehyde 3-phosphate <=> D-Erythrose 4-phosphate + D-Xylulose 5-phosphate (R01067, EC 2.2.1.1). Catalysed by transketolase: D7D52_12280.
(8) D-Erythrose 4-phosphate + Glycerone phosphate <=> Sedoheptulose 1,7-bisphosphate. Sedoheptulose 1,7-bisphosphate <=> Glycerone phosphate + D-Erythrose 4-phosphate (R01829, EC 4.1.2.13). Catalysed by fructose-bisphosphate aldolase, class II: D7D52_10465, D7D52_31270.
(9) From the product of step 7: D-Erythrose 4-phosphate + D-Fructose 6-phosphate <=> Sedoheptulose 7-phosphate + D-Glyceraldehyde 3-phosphate. Sedoheptulose 7-phosphate + D-Glyceraldehyde 3-phosphate <=> D-Erythrose 4-phosphate + D-Fructose 6-phosphate (R08575, EC 2.2.1.2). Catalysed by transaldolase: tal (D7D52_12275).
(10) From the product of step 8: Sedoheptulose 1,7-bisphosphate <=> Sedoheptulose 7-phosphate. Reaction R01845. No gene is listed for this step.
(11) Sedoheptulose 7-phosphate + D-Glyceraldehyde 3-phosphate <=> D-Ribose 5-phosphate + D-Xylulose 5-phosphate (R01641, EC 2.2.1.1). Catalysed by transketolase: D7D52_12280.
(12) D-Ribose 5-phosphate <=> D-Ribulose 5-phosphate (R01056, EC 5.3.1.6). Catalysed by ribose 5-phosphate isomerase B: D7D52_26810, D7D52_27025.
(13) From the product of step 11: D-Xylulose 5-phosphate <=> D-Ribulose 5-phosphate. D-Ribulose 5-phosphate <=> D-Xylulose 5-phosphate (R01529, EC 5.1.3.1). Catalysed by ribulose-phosphate 3-epimerase: rpe (D7D52_11980).
(14) D-Ribulose 5-phosphate <=> D-Ribulose 1,5-bisphosphate. ATP + D-Ribulose 5-phosphate <=> ADP + D-Ribulose 1,5-bisphosphate (R01523, EC 2.7.1.19). Catalysed by phosphoribulokinase: D7D52_24370.

Pentose phosphate pathway (Pentose phosphate cycle) (module M00004, complete in this genome)
(1) beta-D-Glucose 6-phosphate <=> D-Glucono-1,5-lactone 6-phosphate. beta-D-Glucose 6-phosphate + NADP+ <=> D-Glucono-1,5-lactone 6-phosphate + NADPH + H+ (R02736, EC 1.1.1.363, 1.1.1.49). Catalysed by glucose-6-phosphate 1-dehydrogenase: D7D52_12270. Alternatively: beta-D-Glucose 6-phosphate + NAD+ <=> D-Glucono-1,5-lactone 6-phosphate + NADH + H+ (R10907, EC 1.1.1.363). Catalysed by glucose-6-phosphate 1-dehydrogenase: D7D52_12270.
(2) D-Glucono-1,5-lactone 6-phosphate <=> 6-Phospho-D-gluconate. D-Glucono-1,5-lactone 6-phosphate + H2O <=> 6-Phospho-D-gluconate (R02035, EC 3.1.1.31). Catalysed by 6-phosphogluconolactonase: pgl (D7D52_12260).
(3) 6-Phospho-D-gluconate <=> D-Ribulose 5-phosphate. 6-Phospho-D-gluconate + NADP+ <=> D-Ribulose 5-phosphate + CO2 + NADPH + H+ (R01528, EC 1.1.1.44). Catalysed by 6-phosphogluconate dehydrogenase: gnd (D7D52_21435), gndA (D7D52_36205). Alternatively: 6-Phospho-D-gluconate + NAD+ <=> D-Ribulose 5-phosphate + CO2 + NADH + H+ (R10221, EC 1.1.1.343). Catalysed by 6-phosphogluconate dehydrogenase: gnd, gndA.
(4) D-Ribulose 5-phosphate <=> D-Xylulose 5-phosphate. Reaction R01529 (rpe), as in step 13 of module M00165.
(5) From the product of step 3: D-Ribulose 5-phosphate <=> D-Ribose 5-phosphate. Reaction R01056 (D7D52_26810, D7D52_27025), as in step 12 of module M00165.
(6) D-Ribose 5-phosphate + D-Xylulose 5-phosphate <=> Sedoheptulose 7-phosphate + D-Glyceraldehyde 3-phosphate. Reaction R01641 (D7D52_12280), as in step 11 of module M00165.
(7) Sedoheptulose 7-phosphate + D-Glyceraldehyde 3-phosphate <=> D-Erythrose 4-phosphate + D-Fructose 6-phosphate. Reaction R08575 (tal), as in step 9 of module M00165.
(8) D-Erythrose 4-phosphate + D-Xylulose 5-phosphate <=> D-Fructose 6-phosphate + D-Glyceraldehyde 3-phosphate. Reaction R01067 (D7D52_12280), as in step 7 of module M00165.
(9) D-Fructose 6-phosphate <=> alpha-D-Glucose 6-phosphate. alpha-D-Glucose 6-phosphate <=> D-Fructose 6-phosphate (R13199, EC 5.3.1.9). Catalysed by glucose-6-phosphate isomerase: D7D52_03125.
(10) alpha-D-Glucose 6-phosphate <=> beta-D-Glucose 6-phosphate (R02739, EC 5.3.1.9). Catalysed by glucose-6-phosphate isomerase: D7D52_03125.

Methylcitrate cycle (module M00982, complete in this genome)
(1) Oxaloacetate + Propanoyl-CoA <=> 2-Methylcitrate. 2-Methylcitrate + CoA <=> Propanoyl-CoA + Oxaloacetate + H2O (R00931, EC 2.3.3.5). Catalysed by 2-methylcitrate synthase: D7D52_13895.
(2) 2-Methylcitrate <=> 2-Methyl-trans-aconitate. Reaction R11263. No gene is listed for this step.
(3) 2-Methyl-trans-aconitate <=> (Z)-But-2-ene-1,2,3-tricarboxylate. Reaction R11264. No gene is listed for this step.
* Alternative to steps 2-3: 2-Methylcitrate <=> (Z)-But-2-ene-1,2,3-tricarboxylate. 2-Methylcitrate <=> (Z)-But-2-ene-1,2,3-tricarboxylate + H2O (R04424, EC 4.2.1.79). Catalysed by 2-methylcitrate dehydratase: D7D52_13885.
(4) (Z)-But-2-ene-1,2,3-tricarboxylate <=> (2S,3R)-3-Hydroxybutane-1,2,3-tricarboxylate. (2S,3R)-3-Hydroxybutane-1,2,3-tricarboxylate <=> (Z)-But-2-ene-1,2,3-tricarboxylate + H2O (R04425, EC 4.2.1.99). Catalysed by aconitate hydratase A / 2-methylisocitrate dehydratase: D7D52_18060.
(5) (2S,3R)-3-Hydroxybutane-1,2,3-tricarboxylate <=> Succinate. (2S,3R)-3-Hydroxybutane-1,2,3-tricarboxylate <=> Pyruvate + Succinate (R00409, EC 4.1.3.30). Catalysed by isocitrate/methylisocitrate lyase: aceA (D7D52_05990); methylisocitrate lyase: prpB (D7D52_13890).
(6) Succinate <=> Fumarate. Quinone + Succinate <=> Hydroquinone + Fumarate (R02164, EC 1.3.5.1). Catalysed by succinate dehydrogenase flavoprotein subunit: D7D52_09640, D7D52_12735, D7D52_15640; succinate dehydrogenase iron-sulfur subunit: D7D52_09635, D7D52_12740, D7D52_15645; succinate dehydrogenase cytochrome b subunit: D7D52_09645, sdhC (D7D52_15630); succinate dehydrogenase membrane anchor subunit: D7D52_15635.
(7) Fumarate <=> (S)-Malate. (S)-Malate <=> Fumarate + H2O (R01082, EC 4.2.1.2). Catalysed by fumarate hydratase, class I: D7D52_08595; fumarate hydratase, class II: D7D52_01615.
(8) (S)-Malate <=> Oxaloacetate. (S)-Malate + NAD+ <=> Oxaloacetate + NADH + H+ (R00342, EC 1.1.1.37). Catalysed by malate dehydrogenase: D7D52_11560. Alternatively: (S)-Malate + Quinone <=> Oxaloacetate + Hydroquinone (R00361, EC 1.1.5.4). Catalysed by malate dehydrogenase (quinone): mqo (D7D52_06825), mqo (D7D52_18030), mqo (D7D52_31535).

Ectoine biosynthesis, aspartate => ectoine (module M00033, complete in this genome)
(1) L-Aspartate <=> 4-Phospho-L-aspartate. ATP + L-Aspartate <=> ADP + 4-Phospho-L-aspartate (R00480, EC 2.7.2.4). Catalysed by aspartate kinase: D7D52_03480, D7D52_26475.
(2) 4-Phospho-L-aspartate <=> L-Aspartate 4-semialdehyde. L-Aspartate 4-semialdehyde + Orthophosphate + NADP+ <=> 4-Phospho-L-aspartate + NADPH + H+ (R02291, EC 1.2.1.11). Catalysed by aspartate-semialdehyde dehydrogenase: D7D52_03485.
(3) L-Aspartate 4-semialdehyde <=> L-2,4-Diaminobutanoate. L-Glutamate + L-Aspartate 4-semialdehyde <=> 2-Oxoglutarate + L-2,4-Diaminobutanoate (R06977, EC 2.6.1.76). Catalysed by diaminobutyrate-2-oxoglutarate transaminase: ectB (D7D52_30485), ectB (D7D52_31845).
(4) L-2,4-Diaminobutanoate <=> N(gamma)-Acetyldiaminobutyrate. L-2,4-Diaminobutanoate + Acetyl-CoA <=> N(gamma)-Acetyldiaminobutyrate + CoA (R06978, EC 2.3.1.178). Catalysed by L-2,4-diaminobutyric acid acetyltransferase: ectA (D7D52_31850).
(5) N(gamma)-Acetyldiaminobutyrate <=> Ectoine. N(gamma)-Acetyldiaminobutyrate <=> H2O + Ectoine (R06979, EC 4.2.1.108). Catalysed by L-ectoine synthase: D7D52_31840.

Assimilatory sulfate reduction, sulfate => H2S (module M00176, complete in this genome)
(1) Sulfate <=> Adenylyl sulfate. ATP + Sulfate <=> Diphosphate + Adenylyl sulfate (R00529, EC 2.7.7.4). Catalysed by bifunctional enzyme CysN/CysC: cysC (D7D52_18675); sulfate adenylyltransferase subunit 1: D7D52_23805; sulfate adenylyltransferase subunit 2: cysD (D7D52_18670), D7D52_23800.
(2) Adenylyl sulfate <=> 3'-Phosphoadenylyl sulfate. ATP + Adenylyl sulfate <=> ADP + 3'-Phosphoadenylyl sulfate (R00509, EC 2.7.1.25). Catalysed by bifunctional enzyme CysN/CysC: cysC.
(3) 3'-Phosphoadenylyl sulfate <=> Sulfite. Thioredoxin + 3'-Phosphoadenylyl sulfate <=> Thioredoxin disulfide + Sulfite + Adenosine 3',5'-bisphosphate (R02021, EC 1.8.4.8). Catalysed by phosphoadenosine phosphosulfate reductase: D7D52_23795.
(4) Sulfite <=> Hydrogen sulfide. Hydrogen sulfide + 3 NADP+ + 3 H2O <=> Sulfite + 3 NADPH + 3 H+ (R00858, EC 1.8.1.2). Catalysed by sulfite reductase (NADPH) flavoprotein alpha-component: D7D52_06605. Alternatively: Hydrogen sulfide + 6 Oxidized ferredoxin + 3 H2O <=> Sulfite + 6 Reduced ferredoxin + 6 H+ (R00859, EC 1.8.7.1). Catalysed by sulfite reductase (ferredoxin): D7D52_23790.

Dissimilatory nitrate reduction, nitrate => ammonia (module M00530, complete in this genome)
(1) Nitrate <=> Nitrite. Nitrite + Acceptor + H2O <=> Nitrate + Reduced acceptor (R00798, EC 1.7.99.-). Catalysed by nitrate reductase / nitrite oxidoreductase, alpha subunit: D7D52_00210, D7D52_34390; nitrate reductase / nitrite oxidoreductase, beta subunit: narH (D7D52_00215), narH (D7D52_34395); nitrate reductase gamma subunit: narI (D7D52_00225), D7D52_07425, narI (D7D52_34405). Alternatively: Nitrate + Hydroquinone <=> Nitrite + Quinone + H2O (R09497, EC 1.7.5.1). Catalysed by nitrate reductase / nitrite oxidoreductase, alpha subunit: D7D52_00210, D7D52_34390; nitrate reductase / nitrite oxidoreductase, beta subunit: narH; nitrate reductase gamma subunit: narI, D7D52_07425.
(2) Nitrite <=> Ammonia. Ammonia + 3 NAD+ + 2 H2O <=> Nitrite + 3 NADH + 3 H+ (R00787, EC 1.7.1.15). Catalysed by nitrite reductase (NADH) large subunit: D7D52_00360; nitrite reductase (NADH) small subunit: nirD (D7D52_00355).

Phosphate acetyltransferase-acetate kinase pathway, acetyl-CoA => acetate (module M00579, complete in this genome)
(1) Acetyl-CoA <=> Acetyl phosphate. Acetyl-CoA + Orthophosphate <=> CoA + Acetyl phosphate (R00230, EC 2.3.1.8). Catalysed by phosphate acetyltransferase: D7D52_29095.
(2) Acetyl phosphate <=> Acetate. ATP + Acetate <=> ADP + Acetyl phosphate (R00315, EC 2.7.2.1). Catalysed by acetate kinase: D7D52_29100.

Reductive citrate cycle (Arnon-Buchanan cycle) (module M00173, partly present)
(1) Acetyl-CoA <=> Pyruvate. 2 Reduced ferredoxin + Acetyl-CoA + CO2 + 2 H+ <=> 2 Oxidized ferredoxin + Pyruvate + CoA (R01196, EC 1.2.7.11). Catalysed by 2-oxoglutarate/2-oxoacid ferredoxin oxidoreductase subunit alpha: D7D52_11595; 2-oxoglutarate/2-oxoacid ferredoxin oxidoreductase subunit beta: D7D52_11600.
(2) Pyruvate <=> Phosphoenolpyruvate. ATP + Pyruvate + H2O <=> AMP + Phosphoenolpyruvate + Orthophosphate (R00199, EC 2.7.9.2). Catalysed by pyruvate, water dikinase: D7D52_08075.
(3) Phosphoenolpyruvate <=> Oxaloacetate. Orthophosphate + Oxaloacetate <=> H2O + Phosphoenolpyruvate + CO2 (R00345, EC 4.1.1.31). Catalysed by phosphoenolpyruvate carboxylase: D7D52_27115.
* Alternative to steps 2-3: Pyruvate <=> Oxaloacetate. ATP + Pyruvate + HCO3- <=> ADP + Orthophosphate + Oxaloacetate (R00344, EC 6.4.1.1). Catalysed by pyruvate carboxylase: D7D52_16385.
(4) Oxaloacetate <=> (S)-Malate. Reaction R00342 (D7D52_11560), as in step 8 of module M00982.
(5) (S)-Malate <=> Fumarate. Reaction R01082 (D7D52_08595, D7D52_01615), as in step 7 of module M00982.
(6) Fumarate <=> Succinate. Reaction R02164 (D7D52_09640, D7D52_12735, D7D52_15640, D7D52_09635, D7D52_12740, D7D52_15645, D7D52_09645, sdhC, D7D52_15635), as in step 6 of module M00982.
(7) Succinate <=> Succinyl-CoA. ATP + Succinate + CoA <=> ADP + Orthophosphate + Succinyl-CoA (R00405, EC 6.2.1.5). Catalysed by succinyl-CoA synthetase alpha subunit: sucD (D7D52_03110); succinyl-CoA synthetase beta subunit: D7D52_03115.
(8) Succinyl-CoA <=> 2-Oxoglutarate. 2 Reduced ferredoxin + Succinyl-CoA + CO2 + 2 H+ <=> 2 Oxidized ferredoxin + 2-Oxoglutarate + CoA (R01197, EC 1.2.7.11, 1.2.7.3). Catalysed by 2-oxoglutarate/2-oxoacid ferredoxin oxidoreductase subunit alpha: D7D52_11595; 2-oxoglutarate/2-oxoacid ferredoxin oxidoreductase subunit beta: D7D52_11600.
(9) 2-Oxoglutarate <=> Isocitrate. Isocitrate + NADP+ <=> 2-Oxoglutarate + CO2 + NADPH + H+ (R00267, EC 1.1.1.42). Catalysed by isocitrate dehydrogenase: D7D52_15800.
(10) Isocitrate <=> cis-Aconitate. Isocitrate <=> cis-Aconitate + H2O (R01900, EC 4.2.1.3). Catalysed by aconitate hydratase A / 2-methylisocitrate dehydratase: D7D52_18060.
(11) cis-Aconitate <=> Citrate. Citrate <=> cis-Aconitate + H2O (R01325, EC 4.2.1.3). Catalysed by aconitate hydratase A / 2-methylisocitrate dehydratase: D7D52_18060.
(12) Citrate <=> (3S)-Citryl-CoA. Reaction R01322. No gene is listed for this step.
(13) (3S)-Citryl-CoA <=> Oxaloacetate + Acetyl-CoA. Reaction R00354. No gene is listed for this step.

Formaldehyde assimilation, serine pathway (module M00346, partly present)
(1) Glycine <=> L-Serine. 5,10-Methylenetetrahydrofolate + Glycine + H2O <=> Tetrahydrofolate + L-Serine (R00945, EC 2.1.2.1). Catalysed by glycine hydroxymethyltransferase: D7D52_01665.
(2) L-Serine <=> Hydroxypyruvate. L-Serine + Glyoxylate <=> Hydroxypyruvate + Glycine (R00588, EC 2.6.1.45). Catalysed by alanine-glyoxylate transaminase / serine-glyoxylate transaminase / serine-pyruvate transaminase: D7D52_24615.
(3) Hydroxypyruvate <=> D-Glycerate. Reaction R01388. No gene is listed for this step.
(4) D-Glycerate <=> 2-Phospho-D-glycerate. D-Glycerate + ATP <=> 2-Phospho-D-glycerate + ADP (R08572, EC 2.7.1.165). Catalysed by glycerate 2-kinase: D7D52_21655, D7D52_32595.
(5) 2-Phospho-D-glycerate <=> Phosphoenolpyruvate. 2-Phospho-D-glycerate <=> Phosphoenolpyruvate + H2O (R00658, EC 4.2.1.11). Catalysed by enolase 1/2/3: D7D52_02250.
(6) Phosphoenolpyruvate <=> Oxaloacetate. Reaction R00345 (D7D52_27115), as in step 3 of module M00173.
(7) Oxaloacetate <=> (S)-Malate. Reaction R00342 (D7D52_11560), as in step 8 of module M00982.
(8) (S)-Malate <=> L-Malyl-CoA. Reaction R01256. No gene is listed for this step.
(9) L-Malyl-CoA <=> Glyoxylate. Reaction R00473. No gene is listed for this step.
(10) Glyoxylate <=> Glycine. Reaction R00588 (D7D52_24615), as in step 2 of module M00346.

F420 biosynthesis, archaea (module M00378, partly present)
(1) 5-Amino-6-(1-D-ribitylamino)uracil <=> 5-Amino-5-(4-hydroxybenzyl)-6-(D-ribitylimino)-5,6-dihydrouracil. 5-Amino-6-(1-D-ribitylamino)uracil + L-Tyrosine + S-Adenosyl-L-methionine <=> 5-Amino-5-(4-hydroxybenzyl)-6-(D-ribitylimino)-5,6-dihydrouracil + Iminoglycine + L-Methionine + 5'-Deoxyadenosine (R12161, EC 2.5.1.147). Catalysed by FO synthase: D7D52_01405.
(2) 5-Amino-5-(4-hydroxybenzyl)-6-(D-ribitylimino)-5,6-dihydrouracil <=> 7,8-Didemethyl-8-hydroxy-5-deazariboflavin. 5-Amino-5-(4-hydroxybenzyl)-6-(D-ribitylimino)-5,6-dihydrouracil + S-Adenosyl-L-methionine <=> 7,8-Didemethyl-8-hydroxy-5-deazariboflavin + Ammonia + L-Methionine + 5'-Deoxyadenosine (R12162, EC 4.3.1.32). Catalysed by FO synthase: D7D52_01405.
(3) New starting compound: (2S)-2-Phospholactate <=> (2S)-Lactyl-2-diphospho-5'-guanosine. (2S)-2-Phospholactate + GTP <=> (2S)-Lactyl-2-diphospho-5'-guanosine + Diphosphate (R09397, EC 2.7.7.68). Catalysed by 2-phospho-L-lactate/phosphoenolpyruvate guanylyltransferase: cofC (D7D52_16265).
(4) (2S)-Lactyl-2-diphospho-5'-guanosine + 7,8-Didemethyl-8-hydroxy-5-deazariboflavin <=> Coenzyme F420-0. 7,8-Didemethyl-8-hydroxy-5-deazariboflavin + (2S)-Lactyl-2-diphospho-5'-guanosine <=> Coenzyme F420-0 + GMP (R09398, EC 2.7.8.28). Catalysed by LPPG:FO 2-phospho-L-lactate transferase: D7D52_00685.
(5) Coenzyme F420-0 <=> Coenzyme F420-1. Coenzyme F420-0 + GTP + L-Glutamate <=> Coenzyme F420-1 + GDP + Orthophosphate (R09399, EC 6.3.2.31). Catalysed by dehydro coenzyme F420 reductase / coenzyme F420-0:L-glutamate ligase / coenzyme F420-1:gamma-L-glutamate ligase: D7D52_00680.
(6) Coenzyme F420-1 <=> Coenzyme F420. Coenzyme F420-1 + GTP + L-Glutamate <=> Coenzyme F420 + GDP + Orthophosphate (R09400, EC 6.3.2.34). Catalysed by dehydro coenzyme F420 reductase / coenzyme F420-0:L-glutamate ligase / coenzyme F420-1:gamma-L-glutamate ligase: D7D52_00680.

Trans-cinnamate degradation, trans-cinnamate => acetyl-CoA (module M00545, partly present)
(1) trans-Cinnamate <=> cis-3-(3-Carboxyethenyl)-3,5-cyclohexadiene-1,2-diol. trans-Cinnamate + Oxygen + NADH + H+ <=> cis-3-(3-Carboxyethenyl)-3,5-cyclohexadiene-1,2-diol + NAD+ (R06783, EC 1.14.12.19). Catalysed by 3-phenylpropionate/trans-cinnamate dioxygenase ferredoxin reductase component: D7D52_07460, D7D52_26795.
(2) cis-3-(3-Carboxyethenyl)-3,5-cyclohexadiene-1,2-diol <=> trans-2,3-Dihydroxycinnamate. Reaction R06785. No gene is listed for this step.
(3) From the substrate of step 1: trans-Cinnamate => trans-3-Hydroxycinnamate. Reaction R06781. No gene is listed for this step.
(4) trans-3-Hydroxycinnamate <=> trans-2,3-Dihydroxycinnamate. trans-3-Hydroxycinnamate + Oxygen + NADH + H+ <=> trans-2,3-Dihydroxycinnamate + H2O + NAD+ (R06787, EC 1.14.13.127). Catalysed by 3-(3-hydroxy-phenyl)propionate hydroxylase: D7D52_17925.
(5) trans-2,3-Dihydroxycinnamate <=> 2-Hydroxy-6-ketononatrienedioate. Reaction R06788. No gene is listed for this step.
(6) 2-Hydroxy-6-ketononatrienedioate <=> 2-Hydroxy-2,4-pentadienoate. Reaction R06789. No gene is listed for this step.
(7) 2-Hydroxy-2,4-pentadienoate <=> 4-Hydroxy-2-oxopentanoate. 2-Hydroxy-2,4-pentadienoate + H2O <=> 4-Hydroxy-2-oxopentanoate (R02601, EC 4.2.1.80). Catalysed by 2-keto-4-pentenoate hydratase: D7D52_04455.
(8) 4-Hydroxy-2-oxopentanoate <=> Acetaldehyde. Acetaldehyde + Pyruvate <=> 4-Hydroxy-2-oxopentanoate (R00750, EC 4.1.3.39). Catalysed by 4-hydroxy 2-oxovalerate aldolase: dmpG (D7D52_04465).
(9) Acetaldehyde <=> Acetyl-CoA. Acetaldehyde + CoA + NAD+ <=> Acetyl-CoA + NADH + H+ (R00228, EC 1.2.1.10). Catalysed by acetaldehyde dehydrogenase: D7D52_04460.

Semi-phosphorylative Entner-Doudoroff pathway, gluconate => glycerate-3P (module M00308, partly present)
(1) D-Gluconic acid <=> 2-Dehydro-3-deoxy-D-gluconate. Reaction R01538. No gene is listed for this step.
(2) 2-Dehydro-3-deoxy-D-gluconate <=> 2-Dehydro-3-deoxy-6-phospho-D-gluconate. ATP + 2-Dehydro-3-deoxy-D-gluconate <=> ADP + 2-Dehydro-3-deoxy-6-phospho-D-gluconate (R01541, EC 2.7.1.45). Catalysed by 2-dehydro-3-deoxygluconokinase: D7D52_22490, D7D52_27735.
(3) 2-Dehydro-3-deoxy-6-phospho-D-gluconate <=> D-Glyceraldehyde 3-phosphate + Pyruvate (R05605, EC 4.1.2.14). Catalysed by 2-dehydro-3-deoxyphosphogluconate aldolase / (4S)-4-hydroxy-2-oxoglutarate aldolase: eda (D7D52_22505), D7D52_27740.
(4) D-Glyceraldehyde 3-phosphate <=> 3-Phospho-D-glyceroyl phosphate. Reaction R01061 (gap, D7D52_36835), as in step 3 of module M00165.
(5) 3-Phospho-D-glyceroyl phosphate <=> 3-Phospho-D-glycerate. Reaction R01512 (D7D52_12065), as in step 2 of module M00165.

Further reactions
* Acetyl-CoA <=> Malonyl-CoA. ATP + Acetyl-CoA + HCO3- <=> ADP + Orthophosphate + Malonyl-CoA (R00742, EC 6.4.1.2). Catalysed by acetyl-CoA/propionyl-CoA/long-chain acyl-CoA carboxylase, biotin carboxylase, biotin carboxyl carrier protein: D7D52_15435; acetyl-CoA/propionyl-CoA carboxylase carboxyl transferase subunit: D7D52_35275.
* 3-Hydroxypropionyl-CoA <=> Propenoyl-CoA. 3-Hydroxypropionyl-CoA <=> Propenoyl-CoA + H2O (R03045, EC 4.2.1.17). Catalysed by enoyl-CoA hydratase: D7D52_07085, D7D52_09075, D7D52_15130, D7D52_22990; 3-hydroxyacyl-CoA dehydrogenase / enoyl-CoA hydratase / 3-hydroxybutyryl-CoA epimerase: D7D52_28980.
* Propenoyl-CoA <=> Propanoyl-CoA. Propanoyl-CoA + NADP+ <=> Propenoyl-CoA + NADPH + H+ (R00919, EC 1.3.1.-). Catalysed by acrylyl-CoA reductase (NADPH): D7D52_12855.
* Propanoyl-CoA <=> (S)-Methylmalonyl-CoA. ATP + Propanoyl-CoA + HCO3- <=> ADP + Orthophosphate + (S)-Methylmalonyl-CoA (R01859, EC 6.4.1.3). Catalysed by acetyl-CoA/propionyl-CoA/long-chain acyl-CoA carboxylase, biotin carboxylase, biotin carboxyl carrier protein: D7D52_15435; acetyl-CoA/propionyl-CoA carboxylase carboxyl transferase subunit: D7D52_35275; propionyl-CoA/long-chain acyl-CoA carboxylase carboxyl transferase subunit: D7D52_15460; acyl-CoA carboxylase epsilon subunit: D7D52_15455.
* (S)-Methylmalonyl-CoA <=> (R)-Methylmalonyl-CoA. (R)-Methylmalonyl-CoA <=> (S)-Methylmalonyl-CoA (R02765, EC 5.1.99.1). Catalysed by methylmalonyl-CoA/ethylmalonyl-CoA epimerase: mce (D7D52_11270).
* (R)-Methylmalonyl-CoA <=> Succinyl-CoA (R00833, EC 5.4.99.2). Catalysed by methylmalonyl-CoA mutase: D7D52_17800, D7D52_17805.
* Crotonoyl-CoA <=> (S)-3-Hydroxybutanoyl-CoA. (S)-3-Hydroxybutanoyl-CoA <=> Crotonoyl-CoA + H2O (R03026, EC 4.2.1.17). Catalysed by enoyl-CoA hydratase: D7D52_07085, D7D52_09075, D7D52_15130, D7D52_22990; 3-hydroxyacyl-CoA dehydrogenase / enoyl-CoA hydratase / 3-hydroxybutyryl-CoA epimerase: D7D52_28980.
* (S)-3-Hydroxybutanoyl-CoA <=> Acetoacetyl-CoA. (S)-3-Hydroxybutanoyl-CoA + NAD+ <=> Acetoacetyl-CoA + NADH + H+ (R01975, EC 1.1.1.35). Catalysed by 3-hydroxyacyl-CoA dehydrogenase / enoyl-CoA hydratase / 3-hydroxybutyryl-CoA epimerase: D7D52_28980.
* Acetoacetyl-CoA <=> Acetyl-CoA. 2 Acetyl-CoA <=> CoA + Acetoacetyl-CoA (R00238, EC 2.3.1.16, 2.3.1.9). Catalysed by acetyl-CoA C-acetyltransferase: D7D52_01925, D7D52_04605, D7D52_04680, D7D52_04695, D7D52_11265, D7D52_12725, D7D52_20020, D7D52_21470, D7D52_28975, D7D52_33380, D7D52_33390; acetyl-CoA acyltransferase: D7D52_04605, D7D52_04680, D7D52_00605, D7D52_12220, D7D52_15785, D7D52_21845, D7D52_24385.
* 2-Hydroxymuconate <=> gamma-Oxalocrotonate (R03966, EC 5.3.2.6). Catalysed by 4-oxalocrotonate tautomerase: D7D52_05660.
* 2-Hydroxy-5-methyl-cis,cis-muconate <=> 2-Oxo-5-methyl-cis-muconate (R05389, EC 5.3.2.6). Catalysed by 4-oxalocrotonate tautomerase: D7D52_05660.
* (2S)-Ethylmalonyl-CoA <=> (2R)-Ethylmalonyl-CoA (R09979, EC 5.1.99.1). Catalysed by methylmalonyl-CoA/ethylmalonyl-CoA epimerase: mce.
* Oxaloacetate + Acetyl-CoA <=> Citrate. Citrate + CoA <=> Acetyl-CoA + H2O + Oxaloacetate (R00351, EC 2.3.3.1, 2.3.3.5). Catalysed by citrate synthase: D7D52_05375, D7D52_05390, D7D52_12075, D7D52_12080; 2-methylcitrate synthase: D7D52_13895.
* Isocitrate <=> Oxalosuccinate. Isocitrate + NADP+ <=> Oxalosuccinate + NADPH + H+ (R01899, EC 1.1.1.42). Catalysed by isocitrate dehydrogenase: D7D52_15800.
* Oxalosuccinate <=> 2-Oxoglutarate. Oxalosuccinate <=> 2-Oxoglutarate + CO2 (R00268, EC 1.1.1.42). Catalysed by isocitrate dehydrogenase: D7D52_15800.
* 2-Oxoglutarate <=> L-Glutamate. L-Glutamate + NADP+ + H2O <=> 2-Oxoglutarate + Ammonia + NADPH + H+ (R00248, EC 1.4.1.13). Catalysed by glutamate synthase (NADPH) large chain: D7D52_13395; glutamate synthase (NADPH) small chain: D7D52_13400.
* 5-Aminopentanoate <=> 5-Oxopentanoate. 5-Aminopentanoate + 2-Oxoglutarate <=> 5-Oxopentanoate + L-Glutamate (R02274, EC 2.6.1.48). Catalysed by 4-aminobutyrate aminotransferase / (S)-3-amino-2-methylpropionate transaminase / 5-aminovalerate transaminase: gabT (D7D52_35700).
* 5-Oxopentanoate <=> Glutarate. 5-Oxopentanoate + NAD+ + H2O <=> Glutarate + NADH + H+ (R02401, EC 1.2.1.20). Catalysed by succinate-semialdehyde dehydrogenase / glutarate-semialdehyde dehydrogenase: D7D52_03130, D7D52_03690, D7D52_07410, D7D52_08475, D7D52_24525, D7D52_26480, D7D52_35695.
* (S)-2-Hydroxyglutarate <=> 2-Oxoglutarate. (S)-2-Hydroxyglutarate + Quinone <=> 2-Oxoglutarate + Hydroquinone (R12217, EC 1.1.5.13). Catalysed by (S)-2-hydroxyglutarate dehydrogenase: D7D52_12920.
* Glutaryl-CoA <=> Crotonoyl-CoA. Glutaryl-CoA + Electron-transferring flavoprotein <=> Crotonoyl-CoA + Reduced electron-transferring flavoprotein + CO2 (R02488, EC 1.3.8.6). Catalysed by glutaryl-CoA dehydrogenase: D7D52_01885.
* L-2-Aminoadipate 6-semialdehyde <=> L-2-Aminoadipate (R13037). Catalysed by L-aminoadipate-semialdehyde dehydrogenase: D7D52_15475.
* 4-Methylbenzyl alcohol <=> p-Tolualdehyde. 4-Methylbenzyl alcohol + NAD+ <=> p-Tolualdehyde + NADH + H+ (R05282, EC 1.1.1.90). Catalysed by aryl-alcohol dehydrogenase: D7D52_10115, D7D52_14940.
